One subsystem of AGORA2 Salmonella enterica subsp enterica serovar Agona str 37 F 02, a genome-scale metabolic model of Salmonella enterica subsp enterica serovar Agona str 37 F 02, version 2.01: 20 reactions and 30 genes.

1. L-aspartate oxidase, EC 1.4.3.16
   L-aspartate + H2O + O2 -> Hydrogen peroxide + Ammonium + Oxaloacetate  (cytosol)
   Genes: WP_000989185.1 or SA37_RS11080

2. L-aspartate oxidase, EC 1.4.3.16
   L-aspartate + Fumarate -> H+ + Iminoaspartate + Succinate  (cytosol)

3. quinolinate synthase, EC 4.1.99.-
   Dihydroxyacetone phosphate + Iminoaspartate -> 2 H2O + phosphate + quinolinate(2-)  (cytosol)
   Genes: 1265651.3.4029.peg

4. Nicotinate-Nucleotide Diphosphorylase (Carboxylating), EC 2.4.2.19
   2 H+ + 5-Phospho-alpha-D-ribose 1-diphosphate + quinolinate(2-) -> CO2 + Nicotinate D-ribonucleotide + Diphosphate  (cytosol)
   Genes: 1265651.3.283.peg

5. Nicotinate-Nucleotide Adenylyltransferase, EC 2.7.7.1, 2.7.7.18
   ATP + H+ + Nicotinate D-ribonucleotide -> Deamino-NAD+ + Diphosphate  (cytosol)
   Genes: 1265651.3.1625_4.peg

6. NAD synthase (nh3), EC 6.3.1.5, 6.3.5.1
   ATP + Deamino-NAD+ + Ammonium -> AMP + H+ + NAD+ + Diphosphate  (cytosol)
   Genes: 1265651.3.2188.peg

7. NAD Synthase (Glutamine-Hydrolysing), EC 6.3.5.1
   ATP + Deamino-NAD+ + L-glutamine + H2O -> AMP + L-glutamate + H+ + NAD+ + Diphosphate  (cytosol)
   Genes: WP_000970051.1

8. Nicotinate-nucleotide dimethylbenzimidazole phosphoribosyltransferase, EC 2.4.2.21
   5,6-Dimethylbenzimidazole + Nicotinate D-ribonucleotide -> N1-(5-Phospho-alpha-D-ribosyl)-5,6-dimethylbenzimidazole + H+ + Nicotinate  (cytosol)
   Genes: SA37_RS18425 or WP_001193986.1

9. NAPRTase, EC 2.4.2.11
   H+ + Nicotinate + 5-Phospho-alpha-D-ribose 1-diphosphate -> Nicotinate D-ribonucleotide + Diphosphate  (cytosol)
   Genes: WP_000191407.1 or SA37_RS16240

10. Nicotinate D-Ribonucleotide Phosphohydrolase, EC 3.1.3.-, 3.1.3.5
   H2O + Nicotinate D-ribonucleotide -> Nicotinate D-ribonucleoside + phosphate  (cytosol)
   Genes: SA37_RS20685 or SA37_RS23290 or SA37_RS14780

11. nucleotide phosphatase, EC 2.4.2.1
   H+ + Nicotinate + alpha-D-Ribose 1-phosphate <-> Nicotinate D-ribonucleoside + phosphate  (cytosol)
   Genes: SA37_RS22985 or (WP_000224864.1 or WP_001119748.1)

12. L-aspartate oxidase, EC 1.4.3.16
   L-aspartate + O2 -> Hydrogen peroxide + H+ + Iminoaspartate  (cytosol)
   Genes: 1265651.3.959.peg

13. NAD Kinase, EC 2.7.1.23
   ATP + NAD+ -> ADP + H+ + NADP+  (cytosol)
   Genes: SA37_RS09550

14. NAD kinase (dTTP), EC 2.7.1.23
   dTTP + NAD+ -> dTDP + H+ + NADP+  (cytosol)
   Genes: SA37_RS09550

15. NADP phosphatase, EC 3.1.3.-, 3.1.3.1, 3.1.3.2
   H2O + NADP+ -> NAD+ + phosphate  (cytosol)
   Genes: WP_000830109.1

16. nicotinamide-nucleotide adenylyltransferase, EC 2.7.7.1, 2.7.7.18
   ATP + H+ + NMN -> NAD+ + Diphosphate  (cytosol)
   Genes: SA37_RS23030 or SA37_RS14090

17. NMN phosphatase, EC 3.1.3.2
   ADP + H+ + NMN -> ATP + N-Ribosylnicotinamide  (cytosol)
   Genes: SA37_RS23030 or SA37_RS23345

18. Purine-Nucleoside Phosphorylase, EC 2.4.2.-, 2.4.2.1
   phosphate + N-Ribosylnicotinamide <-> H+ + Nicotinamide + alpha-D-Ribose 1-phosphate  (cytosol)
   Genes: SA37_RS22985 or SA37_RS23465 or (WP_001119748.1 or WP_000224864.1)

19. nicotinamidase, EC 3.5.1.19
   H2O + Nicotinamide -> Nicotinate + Ammonium  (cytosol)
   Genes: SA37_RS16745

20. NAD(P) transhydrogenase (B-specific), EC 1.6.1.1
   NAD+ + NADPH <-> NADH + NADP+  (cytosol)
   Genes: (SA37_RS20755 or WP_001120791.1) or SA37_RS08795 or (SA37_RS08800 or WP_000014056.1)

Subsystem: NAD metabolism